iTM686_biofuels.sbml3 (SystemsBioinformatics/cbmpy): Transport
Organism: Synechocystis sp. PCC 6803
117 reactions and 103 genes.

- L-Glutamate [extracellular space] <=> L-Glutamate [periplasm]. L-glutamate transport via diffusion (extracellular to periplasm), no gene assigned.
- L-Glutamate [periplasm] + Sodium [periplasm] => L-Glutamate [cytosol] + Sodium [cytosol]. Na+/glutamate symport (periplasm), encoded by slr1145.
- H+ [periplasm] + L-Glutamate [periplasm] => H+ [cytosol] + L-Glutamate [cytosol]. TRAP system glutamate simport (periplasm), encoded by sll1102 and sll1103 and sll1104.
- Glycine [extracellular space] <=> Glycine [periplasm]. Glycine transport via diffusion (extracellular to periplasm), no gene assigned.
- ATP [cytosol] + H2O [cytosol] + Glycine [periplasm] => ADP [cytosol] + H+ [cytosol] + Phosphate [cytosol] + Glycine [cytosol]. glycine transport via ABC system, encoded by slr0559 and sll0146 and slr0949 and slr0467 and slr1881.
- nickel [extracellular space] <=> nickel [periplasm]. Ni (Ni+2) transport via diffusion (extracellular to periplasm), no gene assigned.
- ATP [cytosol] + H2O [cytosol] + nickel [periplasm] => ADP [cytosol] + H+ [cytosol] + Phosphate [cytosol] + nickel [cytosol]. Nickle (Ni+2) ABC transporter (periplasm), encoded by sll0383 and sll0384 and sll0385.
- Fe2+ [extracellular space] <=> Fe2+ [periplasm]. iron (II) transport via diffusion (extracellular to periplasm), no gene assigned.
- ATP [cytosol] + H2O [cytosol] + Fe2+ [periplasm] => ADP [cytosol] + H+ [cytosol] + Phosphate [cytosol] + Fe2+ [cytosol]. iron (II) transport via ABC system (periplasm), encoded by Sll1392.
- Molybdate [extracellular space] <=> Molybdate [periplasm]. molybdate transport via diffusion (extracellular to periplasm), no gene assigned.
- ATP [cytosol] + H2O [cytosol] + Molybdate [periplasm] => ADP [cytosol] + H+ [cytosol] + Phosphate [cytosol] + Molybdate [cytosol]. molybdate transport via ABC system (periplasm) (EC 3.6.3.29), encoded by sll0738 and sll0739.
- H+ [periplasm] + Sodium [cytosol] <=> H+ [cytosol] + Sodium [periplasm]. sodium transport out via proton antiport (cytoplasm to periplasm), encoded by (slr1727) or (sll0273) or (slr1595) or (sll0689) or (slr0415) or (sll0556).
- L-Malate [extracellular space] <=> L-Malate [periplasm]. Malate transport via diffusion (extracellular to periplasm), no gene assigned.
- H+ [periplasm] + L-Malate [periplasm] <=> H+ [cytosol] + L-Malate [cytosol]. Malate transport via diffusion (periplasm to cytosol), no gene assigned.
- Pyruvate [extracellular space] <=> Pyruvate [periplasm]. pyruvate transport via diffusion (extracellular to periplasm), no gene assigned.
- H+ [periplasm] + Pyruvate [periplasm] <=> H+ [cytosol] + Pyruvate [cytosol]. pyruvate transport via diffusion (periplasm to cytosol), no gene assigned.
- 2-Oxoglutarate [extracellular space] <=> 2-Oxoglutarate [periplasm]. alpha-ketoglutarate transport via diffusion (extracellular to periplasm), no gene assigned.
- H+ [periplasm] + 2-Oxoglutarate [periplasm] <=> H+ [cytosol] + 2-Oxoglutarate [cytosol]. alpha-ketoglutarate transport via diffusion (periplasm to cytosol), no gene assigned.
- H2 [extracellular space] <=> H2 [periplasm]. hydrogen transport, no gene assigned.
- H2 [periplasm] <=> H2 [cytosol]. hydrogen transport, no gene assigned.
- Sucrose [extracellular space] <=> Sucrose [periplasm]. sucrose transport transport via diffusion (extracellular to periplasm), no gene assigned.
- ATP [cytosol] + H2O [cytosol] + Sucrose [periplasm] => ADP [cytosol] + H+ [cytosol] + Phosphate [cytosol] + Sucrose [cytosol]. sucrose ABC transporter (periplasm), encoded by slr0747 and slr0529 and slr0530 and slr0531.
- butane-2,3-diol [extracellular space] <=> butane-2,3-diol [periplasm]. 23BDtex, no gene assigned.
- butane-2,3-diol [periplasm] <=> butane-2,3-diol [cytosol]. 23BDtpp, no gene assigned.
- H+ [periplasm] + Ammonium [periplasm] => H+ [cytosol] + Ammonium [cytosol]. ammonia ireversible transport (periplasm), encoded by (sll0108) or (sll0537) or (sll1017).
- 3 H+ [cytosol] + H2O [cytosol] + NADPH [cytosol] + Plastoquinone [periplasm] + CO2 [periplasm] => NADP+ [cytosol] + Bicarbonate [cytosol] + 3 H+ [periplasm] + Plastoquinol [periplasm]. Active co2 transporter facilitator (periplasm), encoded by sll0519 and sll0223 and slr1279 and sll0522 and sll0521 and slr0261 and sll0520 and slr1281 and (slr1280 or sll8031) and slr1623 and sll1262 and sll1220 and sll1221 and sll1223 and sll0027 and sll0026 and slr1302.
- ATP [cytosol] + H2O [cytosol] + Phosphate [periplasm] => ADP [cytosol] + H+ [cytosol] + 2 Phosphate [cytosol]. phosphate transport via ABC system (uptake, periplasm) (EC 3.6.3.27), encoded by (sll0679 or sll0680 or slr1247) and (sll0681 or slr1248) and (sll0682 or slr1249) and (sll0683 or sll0684 or slr1250).
- Cu2+ [extracellular space] <=> Cu2+ [periplasm]. copper (Cu+2) transport via diffusion (extracellular to periplasm), no gene assigned.
- ATP [cytosol] + H2O [cytosol] + Cu2+ [periplasm] => ADP [cytosol] + H+ [cytosol] + Phosphate [cytosol] + Cu2+ [cytosol]. Copper (Cu+2) ABC transporter (periplasm), encoded by slr1950.
- ATP [cytosol] + H2O [cytosol] + Cu2+ [cytosol] => ADP [cytosol] + H+ [cytosol] + Phosphate [cytosol] + Cu2+ [thylakoid lumen]. Copper (Cu+2) ABC transporter (periplasm) (EC 3.6.3, 3.6.3.4), encoded by sll1920.
- L-Alanine [extracellular space] <=> L-Alanine [periplasm]. L-alanine transport via diffusion (extracellular to periplasm), no gene assigned.
- ATP [cytosol] + H2O [cytosol] + L-Alanine [periplasm] => ADP [cytosol] + H+ [cytosol] + Phosphate [cytosol] + L-Alanine [cytosol]. L-alanine transport via ABC system (periplasm), encoded by slr0559 and sll0146 and slr0949 and slr0467 and slr1881.
- Photon [extracellular space] <=> Photon [periplasm]. Photon transport ext, no gene assigned.
- Photon [periplasm] <=> Photon [cytosol]. Photon transport pp, no gene assigned.
- L-Arginine [extracellular space] <=> L-Arginine [periplasm]. L-arginine transport via diffusion (extracellular to periplasm), no gene assigned.
- ATP [cytosol] + H2O [cytosol] + L-Arginine [periplasm] => ADP [cytosol] + H+ [cytosol] + Phosphate [cytosol] + L-Arginine [cytosol]. L-arginine transport via ABC system (periplasm) (EC 3.6.3.21), encoded by slr1735 and sll1270.
- Sulfate [extracellular space] <=> Sulfate [periplasm]. sulfate transport via diffusion (extracellular to periplasm), no gene assigned.
- ATP [cytosol] + H2O [cytosol] + Sulfate [periplasm] => ADP [cytosol] + H+ [cytosol] + Phosphate [cytosol] + Sulfate [cytosol]. sulfate transport via ABC system (periplasm) (EC 3.6.3.25), encoded by slr1452 and slr1453 and slr1454 and slr1455.
- Bicarbonate [extracellular space] <=> Bicarbonate [periplasm]. Bicarbonate transport via diffusion (extracellular to periplasm), no gene assigned.
- ATP [cytosol] + H2O [cytosol] + Bicarbonate [periplasm] => ADP [cytosol] + H+ [cytosol] + Bicarbonate [cytosol] + Phosphate [cytosol]. Bicarbonate transport via ABC system (periplasm), encoded by slr0040 and slr0041 and slr0043 and slr0044.
- Sodium [periplasm] + Bicarbonate [periplasm] => Bicarbonate [cytosol] + Sodium [cytosol]. Bicarbonate transport (Na/HCO3 cotransport periplasme), encoded by slr1512 or sll0834.
- potassium [extracellular space] <=> potassium [periplasm]. Potasium transport via diffusion (extracellular to periplasm), no gene assigned.
- H+ [periplasm] + potassium [periplasm] => H+ [cytosol] + potassium [cytosol]. Potasium ireversible transport (periplasm), encoded by sll0493 and slr1509 and slr1508.
- Spermidine [extracellular space] <=> Spermidine [periplasm]. spermidine transport via diffusion (extracellular to periplasm), no gene assigned.
- H+ [periplasm] + Spermidine [periplasm] => H+ [cytosol] + Spermidine [cytosol]. spermidine transport in via proton symport, no gene assigned.
- ATP [cytosol] + H2O [cytosol] + Spermidine [periplasm] => ADP [cytosol] + H+ [cytosol] + Phosphate [cytosol] + Spermidine [cytosol]. spermidine transport via ABC system (periplasm) (EC 3.6.3.31), no gene assigned.
- L-Proline [extracellular space] <=> L-Proline [periplasm]. L-proline transport via diffusion (extracellular to periplasm), no gene assigned.
- ATP [cytosol] + H2O [cytosol] + L-Proline [periplasm] => ADP [cytosol] + H+ [cytosol] + Phosphate [cytosol] + L-Proline [cytosol]. L-proline transport via ABC system (periplasm), encoded by slr0559 and sll0146 and slr0949 and slr0467 and slr1881.
- Putrescine [extracellular space] <=> Putrescine [periplasm]. putrescine transport via diffusion (extracellular to periplasm), no gene assigned.
- ATP [cytosol] + H2O [cytosol] + Putrescine [periplasm] => ADP [cytosol] + H+ [cytosol] + Phosphate [cytosol] + Putrescine [cytosol]. putrescine transport via ABC system (periplasm) (EC 3.6.3.31), no gene assigned.
- H+ [periplasm] + Putrescine [periplasm] => H+ [cytosol] + Putrescine [cytosol]. putrescine transport in via proton symport, no gene assigned.
- Ethanol [extracellular space] <=> Ethanol [periplasm]. Ethanol transport via diffusion (extracellular to periplasm), no gene assigned.
- Ethanol [periplasm] <=> Ethanol [cytosol]. ETOHtpp, no gene assigned.
- L-Histidine [extracellular space] <=> L-Histidine [periplasm]. L-histidine transport via diffusion (extracellular to periplasm), no gene assigned.
- ATP [cytosol] + H2O [cytosol] + L-Histidine [periplasm] => ADP [cytosol] + H+ [cytosol] + Phosphate [cytosol] + L-Histidine [cytosol]. L-histidine transport via ABC system (periplasm) (EC 3.6.3.21), encoded by (slr0559 and sll0146 and slr0949 and slr0467 and slr1881) or (slr1735 and sll1270).
- O2 [extracellular space] <=> O2 [periplasm]. oxygen transport via diffusion (extracellular to periplasm), no gene assigned.
- Co2+ [extracellular space] <=> Co2+ [periplasm]. cobalt (Co+2) transport via diffusion (extracellular to periplasm), no gene assigned.
- ATP [cytosol] + H2O [cytosol] + Co2+ [periplasm] => ADP [cytosol] + H+ [cytosol] + Phosphate [cytosol] + Co2+ [cytosol]. Cobalt (Co+2) ABC transporter (periplasm), encoded by sll0383 and sll0384 and sll0385.
- ATP [cytosol] + H2O [cytosol] + Co2+ [cytosol] => ADP [cytosol] + H+ [cytosol] + Phosphate [cytosol] + Co2+ [periplasm]. Cobalt (Co+2) ABC transporter (periplasm), encoded by slr0797.
- Fe3+ [extracellular space] <=> Fe3+ [periplasm]. iron (III) transport via diffusion (extracellular to periplasm), no gene assigned.
- ATP [cytosol] + H2O [cytosol] + Fe3+ [periplasm] => ADP [cytosol] + H+ [cytosol] + Phosphate [cytosol] + Fe3+ [cytosol]. iron (III) transport via ABC system (EC 3.6.3.30), encoded by (slr1295 and slr0327 and sll1878) or (slr0513 and slr0327 and sll1878).
- Acetate [extracellular space] <=> Acetate [periplasm]. acetate transport via diffusion (extracellular to periplasm), no gene assigned.
- H+ [periplasm] + Acetate [periplasm] <=> H+ [cytosol] + Acetate [cytosol]. acetate reversible transport via proton symport (periplasm), no gene assigned.
- Carbon monoxide [extracellular space] <=> Carbon monoxide [periplasm]. co transport via diffusion (extracellular to periplasm), no gene assigned.
- Carbon monoxide [periplasm] <=> Carbon monoxide [cytosol]. co transport via diffusion (periplasm to cytosol), no gene assigned.
- Mn2+ [extracellular space] <=> Mn2+ [periplasm]. Manganese (Mn+2) transport via diffusion (extracellular to periplasm), no gene assigned.
- H+ [periplasm] + Mn2+ [periplasm] => H+ [cytosol] + Mn2+ [cytosol]. manganese (Mn+2) transport in via proton symport (periplasm), encoded by (sll1599) and (sll1600) and (sll1598).
- Sodium [extracellular space] <=> Sodium [periplasm]. sodium transport via diffusion (extracellular to periplasm), no gene assigned.
- L-Lysine [extracellular space] <=> L-Lysine [periplasm]. L-lysine transport via diffusion (extracellular to periplasm), no gene assigned.
- ATP [cytosol] + H2O [cytosol] + L-Lysine [periplasm] => ADP [cytosol] + H+ [cytosol] + Phosphate [cytosol] + L-Lysine [cytosol]. L-lysine transport via ABC system (periplasm) (EC 3.6.3.21), encoded by slr1735 and sll1270.
- Urea [extracellular space] <=> Urea [periplasm]. Urea transport via diffusion (extracellular to periplasm), no gene assigned.
- ATP [cytosol] + H2O [cytosol] + Urea [periplasm] => ADP [cytosol] + H+ [cytosol] + Phosphate [cytosol] + Urea [cytosol]. Urea transport via ABC system (periplasm), encoded by slr0447 and slr1200 and slr1201 and sll0764 and sll0374.
- L-Leucine [extracellular space] <=> L-Leucine [periplasm]. L-leucine transport via diffusion (extracellular to periplasm), no gene assigned.
- ATP [cytosol] + H2O [cytosol] + L-Leucine [periplasm] => ADP [cytosol] + H+ [cytosol] + Phosphate [cytosol] + L-Leucine [cytosol]. L-leucine transport via ABC system (periplasm), encoded by slr0559 and sll0146 and slr0949 and slr0467 and slr1881.
- Phosphate [extracellular space] <=> Phosphate [periplasm]. phosphate transport via diffusion (extracellular to periplasm), no gene assigned.
- 3 H+ [cytosol] + H2O [cytosol] + NADPH [cytosol] + Plastoquinone [thylakoid lumen] + CO2 [periplasm] => NADP+ [cytosol] + Bicarbonate [cytosol] + 3 H+ [thylakoid lumen] + Plastoquinol [thylakoid lumen]. Active co2 transporter facilitator (tilacoide), encoded by sll0519 and sll0223 and slr1279 and sll0522 and sll0521 and slr0261 and sll0520 and slr1281 and (slr1280 or sll8031) and slr1623 and sll1262 and sll1220 and sll1221 and sll1223 and sll1733 and sll1732 and sll1734 and sll1735.
- 2-(beta-D-Glucosyl)-sn-glycerol [extracellular space] <=> 2-(beta-D-Glucosyl)-sn-glycerol [periplasm]. Glucosylglycerol transport via diffusion (extracellular to periplasm), no gene assigned.
- ATP [cytosol] + H2O [cytosol] + 2-(beta-D-Glucosyl)-sn-glycerol [periplasm] => ADP [cytosol] + H+ [cytosol] + Phosphate [cytosol] + 2-(beta-D-Glucosyl)-sn-glycerol [cytosol]. Glucosylglycerol ABC transporter (periplasm), encoded by slr0747 and slr0529 and slr0530 and slr0531.
- D-Glucose [extracellular space] <=> D-Glucose [periplasm]. glucose transport via diffusion (extracellular to periplasm), no gene assigned.
- H+ [periplasm] + D-Glucose [periplasm] <=> D-Glucose [cytosol] + H+ [cytosol]. D-glucose transport in via proton symport (periplasm), encoded by sll0771.
- Ethylene [extracellular space] <=> Ethylene [periplasm]. MNXM977tex, no gene assigned.
- Ethylene [periplasm] <=> Ethylene [cytosol]. MNXM977tpp, no gene assigned.
- Ammonium [extracellular space] <=> Ammonium [periplasm]. ammonia transport via diffusion (extracellular to periplasm), no gene assigned.
- O2 [periplasm] <=> O2 [cytosol]. O2 transport (diffusion), pp, no gene assigned.
- H+ [extracellular space] <=> H+ [periplasm]. proton transport via diffusion (extracellular to periplasm), no gene assigned.
- CO2 [cytosol] => CO2 [periplasm]. CO2 transport via diffusion ( cytosol to periplasm ), no gene assigned.
- Nitrate [extracellular space] <=> Nitrate [periplasm]. nitrate transport via diffusion (extracellular to periplasm), no gene assigned.
- ATP [cytosol] + H2O [cytosol] + Nitrate [periplasm] => ADP [cytosol] + H+ [cytosol] + Phosphate [cytosol] + Nitrate [cytosol]. Nitrate transport via ABC system (periplasm) (EC 3.6.3.26), encoded by sll1450 and sll1452 and sll1453.
- Fumarate [extracellular space] <=> Fumarate [periplasm]. fumarate transport via diffusion (extracellular to periplasm), no gene assigned.
- H+ [periplasm] + Fumarate [periplasm] <=> H+ [cytosol] + Fumarate [cytosol]. fumarate transport via diffusion (periplasm to cytosol), no gene assigned.
- D-Fructose [extracellular space] <=> D-Fructose [periplasm]. D-fructose transport via diffusion (extracellular to periplasm), no gene assigned.
- H+ [periplasm] + D-Fructose [periplasm] => H+ [cytosol] + D-Fructose [cytosol]. D-fructose transport in via proton symport (periplasm), encoded by sll0771.
- Succinate [extracellular space] <=> Succinate [periplasm]. succinate transport via diffusion (extracellular to periplasm), no gene assigned.
- H+ [periplasm] + Succinate [periplasm] <=> H+ [cytosol] + Succinate [cytosol]. succinate transport via diffusion (periplasm to cytosol), no gene assigned.
- Cyanate [extracellular space] <=> Cyanate [periplasm]. Cyanate transport via diffusion (extracellular to periplasm), no gene assigned.
- H+ [periplasm] + Cyanate [periplasm] => H+ [cytosol] + Cyanate [cytosol]. Cyanate transport via proton symport (periplasm), no gene assigned.
- Calcium [extracellular space] <=> Calcium [periplasm]. calcium (Ca+2) transport via diffusion (extracellular to periplasm) (EC 3.6.3.8), no gene assigned.
- ATP [cytosol] + H2O [cytosol] + Calcium [periplasm] => ADP [cytosol] + H+ [cytosol] + Phosphate [cytosol] + Calcium [cytosol]. calcium transport via ABC system (periplasm) (EC 3.6.3, 3.6.3.8), encoded by sll1614.
- H+ [periplasm] + Calcium [cytosol] => H+ [cytosol] + Calcium [periplasm]. calcium (Ca+2) transport out via proton antiport (periplasm), encoded by slr1336.
- H2O [extracellular space] <=> H2O [periplasm]. H2O transport via diffusion (extracellular to periplasm), no gene assigned.
- Citrate [extracellular space] <=> Citrate [periplasm]. citrate transport via diffusion (extracellular to periplasm), no gene assigned.
- H+ [periplasm] + Citrate [periplasm] <=> H+ [cytosol] + Citrate [cytosol]. pyruvate transport via diffusion (periplasm to cytosol), no gene assigned.
- H2O [periplasm] <=> H2O [cytosol]. H2O transport via diffusion (periplasm), encoded by slr2057.
- O2 [thylakoid lumen] <=> O2 [cytosol]. O2 transport (diffusion), lumen, no gene assigned.
- L-Glutamine [extracellular space] <=> L-Glutamine [periplasm]. L-glutamine transport via diffusion (extracellular to periplasm), no gene assigned.
- ATP [cytosol] + H2O [cytosol] + L-Glutamine [periplasm] => ADP [cytosol] + H+ [cytosol] + Phosphate [cytosol] + L-Glutamine [cytosol]. L-glutamine transport via ABC system (periplasm) (EC 3.6.3.21), encoded by (slr0559 and sll0146 and slr0949 and slr0467 and slr1881) or (slr1735 and sll1270).
- CO2 [extracellular space] <=> CO2 [periplasm]. CO2 transport via diffusion (extracellular to periplasm), no gene assigned.
- L-Serine [extracellular space] <=> L-Serine [periplasm]. L-serine transport via diffusion (extracellular to periplasm), no gene assigned.
- ATP [cytosol] + H2O [cytosol] + L-Serine [periplasm] => ADP [cytosol] + H+ [cytosol] + Phosphate [cytosol] + L-Serine [cytosol]. L-serine transport via ABC system (periplasm), encoded by slr0559 and sll0146 and slr0949 and slr0467 and slr1881.
- Zinc [extracellular space] <=> Zinc [periplasm]. zinc (Zn+2) transport via diffusion (extracellular to periplasm), no gene assigned.
- ATP [cytosol] + H2O [cytosol] + Zinc [periplasm] => ADP [cytosol] + H+ [cytosol] + Phosphate [cytosol] + Zinc [cytosol]. zinc (Zn+2) transport via ABC system (periplasm) (EC 3.6.3.5), encoded by (slr2043) and (slr2045) and (slr2044).
- ATP [cytosol] + H2O [cytosol] + Zinc [cytosol] => ADP [cytosol] + H+ [cytosol] + Phosphate [cytosol] + Zinc [periplasm]. Zinc (Zn+2) ABC transporter (periplasm) (EC 3.6.3.5), encoded by slr0798.
- D-lactate [extracellular space] <=> D-lactate [periplasm]. lac-Dtex, no gene assigned.
- D-lactate [periplasm] <=> D-Lactate [cytosol]. lac-Dtpp, no gene assigned.
- H2O [thylakoid lumen] <=> H2O [cytosol]. H2O transport via diffusion (tilacoid), encoded by slr2057.
- magnesium [extracellular space] <=> magnesium [periplasm]. magnesium (Mg+2) transport via diffusion (extracellular to periplasm), no gene assigned.
- ATP [cytosol] + H2O [cytosol] + magnesium [periplasm] => ADP [cytosol] + H+ [cytosol] + Phosphate [cytosol] + magnesium [cytosol]. magnesium (+2) transport in via P-type Atpase, encoded by (slr0014) or (slr1216).